Carbohydrates and related molecules in Anaerotruncus colihominis DSM 17241
Subsystem of EMBL GEMs Anaerotruncus colihominis DSM 17241, a genome-scale metabolic model of Anaerotruncus colihominis DSM 17241. It holds 3 reactions and 2 genes.
The model file names no subsystems; reactions are grouped by the subsystem or pathway that their identifiers have in BiGG, VMH, KEGG or MetaCyc, so a group may be only a fragment of its pathway.

reaction | equation | compartment | EC | gene rule | PMID
Arabinose reductase | L-Arabinose + H+ + Nicotinamide adenine dinucleotide phosphate - reduced ⇌ Nicotinamide adenine dinucleotide phosphate + L Arabinitol | cytosol | 1.1.1.2, 1.1.1.21 | NQ528_RS00405 | -
FORAMD | H2O + Formamide → Formate + Ammonium | cytosol | 3.5.1.49 | NQ528_RS17460 | -
Inositol catabolic reactions  lumped | ATP + 2-Inosose → ADP + Dihydroxyacetone phosphate + 2 H+ + Malonate semialdehyde | cytosol | - | - | -

Genes: NQ528_RS00405, NQ528_RS17460